Citric Acid Cycle in an organism or community that the file does not name
Subsystem of 939_or_mb1_mdr_rdr_dp_mb2_lib_bz_fix (JorgeAEP/JorgeEspejel_MasterThesis), a genome-scale metabolic model of an organism or community that the file does not name. It holds 11 reactions and 16 genes.
The model file names no subsystems; reactions are grouped by the subsystem or pathway that their identifiers have in BiGG, VMH, KEGG or MetaCyc, so a group may be only a fragment of its pathway.

1. Oxoglutarate dehydrogenase (dihydrolipoamide S-succinyltransferase), EC 2.3.1.61
   CoA + S Succinyldihydrolipoamide -> Dihydrolipoamide + Succinyl-CoA  (cytosol)
   Genes: GFFONJ_02624

2. Succinyl-CoA synthetase (ADP-forming), EC 6.2.1.5
   ATP + CoA + Succinate <-> ADP + Phosphate + Succinyl-CoA  (cytosol)
   Genes: GFFONJ_02622 or (GFFONJ_02621 and GFFONJ_02622)

3. Fumarase, EC 4.2.1.2
   Fumarate + H2O <-> L-Malate  (cytosol)
   Genes: GFFONJ_01444

4. Malate dehydrogenase, EC 1.1.1.299, 1.1.1.37
   L-Malate + NAD+ <-> H+ + NADH + Oxaloacetate  (cytosol)
   Genes: GFFONJ_02620 or GFFONJ_04173

5. Citrate synthase, EC 2.3.3.1, 2.3.3.16, 2.3.3.3
   Acetyl-CoA + H2O + Oxaloacetate -> Citrate + CoA + H+  (cytosol)
   Genes: GFFONJ_00280 or GFFONJ_00281 or GFFONJ_03512 or GFFONJ_04259

6. Aconitate hydratase, EC 4.2.1.3
   Citrate <-> Isocitrate  (cytosol)
   Genes: GFFONJ_01310 or GFFONJ_02348

7. Aconitase (half-reaction B, Isocitrate hydro-lyase), EC 4.2.1.3
   Cis-Aconitate + H2O <-> Isocitrate  (cytosol)
   Genes: GFFONJ_01310 or GFFONJ_02348

8. Isocitrate dehydrogenase (NADP), EC 1.1.1.42
   Isocitrate + NADP+ <-> 2-Oxoglutarate + CO2 + NADPH  (cytosol)
   Genes: GFFONJ_03180

9. 2-Oxogluterate dehydrogenase, EC 1.2.1.52, 1.2.4.2, 1.8.1.4, 2.3.1.61
   2-Oxoglutarate + CoA + NAD+ -> CO2 + NADH + Succinyl-CoA  (cytosol)
   Genes: GFFONJ_02213 or (GFFONJ_02623 and GFFONJ_02624)

10. Aconitase (half-reaction A, Citrate hydro-lyase), EC 4.2.1.3
   Citrate <-> Cis-Aconitate + H2O  (cytosol)
   Genes: GFFONJ_01310 or GFFONJ_02348

11. Citrate lyase, EC 4.1.3.6
   Citrate -> Acetate + Oxaloacetate  (cytosol)
   Genes: GFFONJ_00782